# Pentose phosphate pathway - Candidatus Nitrosopumilus sp. SW
KEGG pathway niw00030
Organism: Candidatus Nitrosopumilus sp. SW (Prokaryotes > Archaea > Nitrososphaerota > Nitrosopumilus)
The steps and any description are KEGG's general ones. This genome's genes are matched to them by orthology.
Class: Metabolism > Carbohydrate metabolism

## Pentose phosphate pathway (Pentose phosphate cycle) (module M00004, partly present)
(1) beta-D-Glucose 6-phosphate => D-Glucono-1,5-lactone 6-phosphate. Reaction R02736 or R10907. No gene is listed for this step.
(2) D-Glucono-1,5-lactone 6-phosphate => 6-Phospho-D-gluconate. Reaction R02035. No gene is listed for this step.
(3) 6-Phospho-D-gluconate => D-Ribulose 5-phosphate. Reaction R01528 or R10221. No gene is listed for this step.
(4) D-Ribulose 5-phosphate <=> D-Xylulose 5-phosphate. Reaction R01529. No gene is listed for this step.
(5) From the product of step 3: D-Ribulose 5-phosphate <=> D-Ribose 5-phosphate. D-Ribose 5-phosphate <=> D-Ribulose 5-phosphate (R01056, EC 5.3.1.6). Catalysed by ribose 5-phosphate isomerase A: rpiA (Nisw_03860).
(6) D-Ribose 5-phosphate + D-Xylulose 5-phosphate <=> Sedoheptulose 7-phosphate + D-Glyceraldehyde 3-phosphate. Sedoheptulose 7-phosphate + D-Glyceraldehyde 3-phosphate <=> D-Ribose 5-phosphate + D-Xylulose 5-phosphate (R01641, EC 2.2.1.1). Catalysed by transketolase: Nisw_03415, Nisw_03420.
(7) Sedoheptulose 7-phosphate + D-Glyceraldehyde 3-phosphate <=> D-Erythrose 4-phosphate + D-Fructose 6-phosphate (R08575, EC 2.2.1.2). Catalysed by transaldolase: fsa (Nisw_03410).
(8) D-Erythrose 4-phosphate + D-Xylulose 5-phosphate <=> D-Fructose 6-phosphate + D-Glyceraldehyde 3-phosphate. D-Fructose 6-phosphate + D-Glyceraldehyde 3-phosphate <=> D-Erythrose 4-phosphate + D-Xylulose 5-phosphate (R01067, EC 2.2.1.1). Catalysed by transketolase: Nisw_03415, Nisw_03420.
(9) D-Fructose 6-phosphate <=> alpha-D-Glucose 6-phosphate. alpha-D-Glucose 6-phosphate <=> D-Fructose 6-phosphate (R13199, EC 5.3.1.9). Catalysed by glucose/mannose-6-phosphate isomerase: Nisw_04150.
(10) alpha-D-Glucose 6-phosphate <=> beta-D-Glucose 6-phosphate (R02739, EC 5.3.1.9). Catalysed by glucose/mannose-6-phosphate isomerase: Nisw_04150.

## Further reactions
- D-Fructose 1,6-bisphosphate <=> D-Glyceraldehyde 3-phosphate. D-Fructose 1,6-bisphosphate <=> Glycerone phosphate + D-Glyceraldehyde 3-phosphate (R01068, EC 4.1.2.13). Catalysed by fructose 1,6-bisphosphate aldolase/phosphatase: Nisw_08320; fructose-bisphosphate aldolase / 2-amino-3,7-dideoxy-D-threo-hept-6-ulosonate synthase: Nisw_02100.
- D-Ribose 5-phosphate <=> 5-Phospho-alpha-D-ribose 1-diphosphate. ATP + D-Ribose 5-phosphate <=> AMP + 5-Phospho-alpha-D-ribose 1-diphosphate (R01049, EC 2.7.6.1). Catalysed by ribose-phosphate pyrophosphokinase: Nisw_05140.
- D-Fructose 1,6-bisphosphate => D-Fructose 6-phosphate. D-Fructose 1,6-bisphosphate + H2O <=> D-Fructose 6-phosphate + Orthophosphate (R00762, EC 3.1.3.11). Catalysed by fructose 1,6-bisphosphate aldolase/phosphatase: Nisw_08320.
- alpha-D-Glucose 6-phosphate <=> beta-D-Fructose 6-phosphate (R02740, EC 5.3.1.9). Catalysed by glucose/mannose-6-phosphate isomerase: Nisw_04150.
- D-Glycerate => 2-Phospho-D-glycerate. D-Glycerate + ATP <=> 2-Phospho-D-glycerate + ADP (R08572, EC 2.7.1.165). Catalysed by glycerate 2-kinase: Nisw_07905.
- alpha-D-Ribose 1-phosphate <=> D-Ribose 5-phosphate (R01057, EC 5.4.2.2). Catalysed by phosphomannomutase / phosphoglucomutase: glmM (Nisw_03825).

## Modules complete in this genome
- PRPP biosynthesis, ribose-5P => PRPP (M00005)
